Eubacterium_biforme (ChildrenGutMicrobialGEMs): Vitamin B6 metabolism
Organism: an organism that the file does not name
4 reactions.

1. O-Phospho-4-hydroxy-L-threonine phospho-lyase (adding water) (rxn03446), EC 4.2.3.1
   H2O + 4-(Phosphonooxy)-threonine => H+ + Phosphate + 4-Hydroxy-L-threonine  (cytosol)

2. D-erythrose 4-phosphate:NAD+ oxidoreductase (rxn01331), EC 1.2.1.72
   H2O + NAD + D-Erythrose4-phosphate => 2 H+ + NADH + 4-Phosphoerythronate  (cytosol)

3. O-Phospho-4-hydroxy-L-threonine:2-oxoglutarate aminotransferase (rxn03445), EC 2.6.1.52
   2-Oxoglutarate + 4-(Phosphonooxy)-threonine <=> L-Glutamate + 2-Oxo-3-hydroxy-4-phosphobutanoate  (cytosol)

4. rxn05116
   H+ + 2-Amino-3-oxo-4-phosphonooxybutyrate => CO2 + 3-Amino-2-oxopropyl phosphate  (cytosol)
   Genes: unknown gene